Cardiolipin Biosynthesis CL(10:0/i-16:0/a-17:0/19:0) (SMP0181767, PW183459)

Organism: Homo sapiens
Category: Metabolic

Summary:
Cardiolipin (CL) is an important component of the inner mitochondrial membrane where it constitutes about 20% of the total lipid composition. It is essential for the optimal function of numerous enzymes that are involved in mitochondrial energy metabolism (Wikipedia). Cardiolipin biosynthesis occurs mainly in the mitochondria, but there also exists an alternative synthesis route for CDP-diacylglycerol that takes place in the endoplasmic reticulum. This second route may supplement this pathway. All membrane-localized enzymes are coloured dark green in the image. First, dihydroxyacetone phosphate (or glycerone phosphate) from glycolysis is used by the cytosolic enzyme glycerol-3-phosphate dehydrogenase [NAD(+)] to synthesize sn-glycerol 3-phosphate. Second, the mitochondrial outer membrane enzyme glycerol-3-phosphate acyltransferase esterifies an acyl-group to the sn-1 position of sn-glycerol 3-phosphate to form 1-acyl-sn-glycerol 3-phosphate (lysophosphatidic acid or LPA). Third, the enzyme 1-acyl-sn-glycerol-3-phosphate acyltransferase converts LPA into phosphatidic acid (PA or 1,2-diacyl-sn-glycerol 3-phosphate) by esterifying an acyl-group to the sn-2 position of the glycerol backbone. PA is then transferred to the inner mitochondrial membrane to continue cardiolipin synthesis. Fourth, magnesium-dependent phosphatidate cytidylyltransferase catalyzes the conversion of PA into CDP-diacylglycerol. Fifth, CDP-diacylglycerol--glycerol-3-phosphate 3-phosphatidyltransferase synthesizes phosphatidylglycerophosphate (PGP). Sixth, phosphatidylglycerophosphatase and protein-tyrosine phosphatase dephosphorylates PGP to form phosphatidylglycerol (PG). Last, cardiolipin synthase catalyzes the synthesis of cardiolipin by transferring a phosphatidyl group from a second CDP-diacylglycerol to PG. It requires a divalent metal cation cofactor.

References:
PMID 16678169, PMID 21173190, PMID 22409430, PMID 16460752, PMID 24549054, PMID 7772607, PMID 14702039, PMID 17974005